Transport reactions in Homo sapiens (part 1 of 21)
Subsystem of blankName (saracardoso/Metabolic_Models), a genome-scale metabolic model of Homo sapiens. It holds 4034 reactions and 586 genes.

1. MAR07294
   glucosyl-(alpha-D-mannosyl)6-beta-D-mannosyl-diacetylchitobiosyl-L-asparagine (protein) [endoplasmic reticulum] -> glucosyl-(alpha-D-mannosyl)6-beta-D-mannosyl-diacetylchitobiosyl-L-asparagine (protein) [Golgi apparatus]

2. MAR07295
   (alpha-D-Glucosyl)3-(alpha-D-mannosyl)8-beta-D-mannosyl-diacetylchitobiosyl-L-asparagine (protein) [endoplasmic reticulum] -> (alpha-D-Glucosyl)3-(alpha-D-mannosyl)8-beta-D-mannosyl-diacetylchitobiosyl-L-asparagine (protein) [Golgi apparatus] Closed in the default model.

3. MAR07296
   (alpha-D-Glucosyl)2-(alpha-D-mannosyl)8-beta-D-mannosyl-diacetylchitobiosyl-L-asparagine (protein) [endoplasmic reticulum] -> (alpha-D-Glucosyl)2-(alpha-D-mannosyl)8-beta-D-mannosyl-diacetylchitobiosyl-L-asparagine (protein) [Golgi apparatus] Closed in the default model.

4. MAR07297
   (alpha-D-Glucosyl)-(alpha-D-mannosyl)8-beta-D-mannosyl-diacetylchitobiosyl-L-asparagine (protein) [endoplasmic reticulum] -> (alpha-D-Glucosyl)-(alpha-D-mannosyl)8-beta-D-mannosyl-diacetylchitobiosyl-L-asparagine (protein) [Golgi apparatus] Closed in the default model.

5. MAR07298
   glucosyl-(alpha-D-mannosyl)7-beta-D-mannosyl-diacetylchitobiosyl-L-asparagine, isoform B (protein) [endoplasmic reticulum] -> glucosyl-(alpha-D-mannosyl)7-beta-D-mannosyl-diacetylchitobiosyl-L-asparagine, isoform B (protein) [Golgi apparatus] Closed in the default model.

6. MAR07299
   glucosyl-(alpha-D-mannosyl)7-beta-D-mannosyl-diacetylchitobiosyl-L-asparagine, isoform C (protein) [endoplasmic reticulum] -> glucosyl-(alpha-D-mannosyl)7-beta-D-mannosyl-diacetylchitobiosyl-L-asparagine, isoform C (protein) [Golgi apparatus] Closed in the default model.

7. MAR07300
   (alpha-D-mannosyl)7-beta-D-mannosyl-diacetylchitobiosyl-L-asparagine, isoform B (protein) [endoplasmic reticulum] -> (alpha-D-mannosyl)7-beta-D-mannosyl-diacetylchitobiosyl-L-asparagine, isoform B (protein) [Golgi apparatus] Closed in the default model.

8. MAR02514
   (4Z,7Z,10Z,13Z,16Z,19Z)-docosahexaenoyl-CoA [cytosol] <-> (4Z,7Z,10Z,13Z,16Z,19Z)-docosahexaenoyl-CoA [peroxisome]

9. MAR02412
   (4Z,7Z,10Z,13Z,16Z)-docosapentaenoyl-CoA [cytosol] <-> (4Z,7Z,10Z,13Z,16Z)-docosapentaenoyl-CoA [peroxisome]

10. MAR03106
   acetyl-CoA [cytosol] <-> acetyl-CoA [peroxisome]

11. MAR03481
   phytanoyl-CoA [cytosol] <-> phytanoyl-CoA [peroxisome]
   Genes: SCP2

12. MAR03517
   4(R),8-dimethyl-nonanoyl-CoA [cytosol] <-> 4(R),8-dimethyl-nonanoyl-CoA [peroxisome]

13. MAR01619, EC 6.2.1.7
   3alpha,7alpha,12alpha-trihydroxy-5beta-cholestanate [cytosol] -> 3alpha,7alpha,12alpha-trihydroxy-5beta-cholestanate [endoplasmic reticulum]
   Genes: SLC27A5 or SLC27A2
   Evidence: PMID 12543708 Closed in the default model.

14. MAR01620, EC 6.2.1.7
   3alpha,7alpha,12alpha-trihydroxy-5beta-cholestanate [cytosol] <-> 3alpha,7alpha,12alpha-trihydroxy-5beta-cholestanate [mitochondria]
   Genes: SLC27A5 or SLC27A2
   Evidence: PMID 12543708

15. Lipid, Flip-Flop Intracellular Transport, EC 2.3.1.21
   3alpha,7alpha,12alpha-trihydroxy-5beta-cholestanate [mitochondria] -> 3alpha,7alpha,12alpha-trihydroxy-5beta-cholestanate [peroxisome]
   Evidence: PMID 12840657 Closed in the default model.

16. MAR01623
   3alpha,7alpha,12alpha-trihydroxy-5beta-cholestanate [cytosol] <-> 3alpha,7alpha,12alpha-trihydroxy-5beta-cholestanate [peroxisome]

17. MAR01622
   3alpha,7alpha,12alpha-trihydroxy-5beta-cholestanate [cytosol] + ATP [cytosol] + H2O [cytosol] -> 3alpha,7alpha,12alpha-trihydroxy-5beta-cholestanate [peroxisome] + ADP [cytosol] + H+ [cytosol] + Pi [cytosol]
   Genes: ABCD3
   Evidence: PMID 17173541

18. MAR01629, EC 1.14.13.95
   25(R)THCA-CoA [cytosol] <-> 25(R)THCA-CoA [peroxisome]
   Genes: CYP8B1
   Evidence: PMID 12543708

19. MAR01630, EC 1.14.13.95
   25(R)THCA-CoA [cytosol] <-> 25(R)THCA-CoA [mitochondria]
   Genes: CYP8B1
   Evidence: PMID 12543708

20. MAR01631, EC 1.14.13.95
   25(R)THCA-CoA [cytosol] -> 25(R)THCA-CoA [endoplasmic reticulum]
   Genes: CYP8B1
   Evidence: PMID 12543708 Closed in the default model.

21. Postulated Transport Reaction
   25(R)THCA-CoA [endoplasmic reticulum] + ATP [endoplasmic reticulum] + H2O [endoplasmic reticulum] -> 25(R)THCA-CoA [peroxisome] + ADP [endoplasmic reticulum] + H+ [endoplasmic reticulum] + Pi [endoplasmic reticulum]
   Evidence: PMID 12543708, 17034878 Closed in the default model.

22. MAR01665, EC 6.2.1.7
   cholate [peroxisome] -> cholate [cytosol]
   Genes: SLC27A5 or SLC27A2
   Evidence: PMID 12543708

23. MAR01850
   cholate [cytosol] <-> cholate [endoplasmic reticulum]
   Evidence: PMID 15975683

24. MAR08658
   ATP [cytosol] + cholate [cytosol] + H2O [cytosol] -> ADP [cytosol] + cholate [extracellular] + H+ [cytosol] + Pi [cytosol]
   Genes: ABCB11 or ABCC3

25. MAR08659
   cholate [extracellular] + HCO3- [cytosol] -> cholate [cytosol] + HCO3- [extracellular]
   Genes: SLCO1A2 or SLCO1B3 or SLCO1B1 Closed in the default model.

26. MAR06060
   GSH [cytosol] + HCO3- [cytosol] + lithocholate [extracellular] <-> GSH [extracellular] + HCO3- [extracellular] + lithocholate [cytosol]
   Genes: SLCO1A2 and SLCO1B3
   Evidence: PMID 11076394, 11076396, 14579113

27. MAR06061
   GSH [cytosol] + HCO3- [cytosol] + taurolithocholate [extracellular] <-> GSH [extracellular] + HCO3- [extracellular] + taurolithocholate [cytosol]
   Genes: SLCO1A2 and SLCO1B3
   Evidence: PMID 11076394, 11076396, 14579113

28. MAR06066
   GSH [cytosol] + HCO3- [cytosol] + sulfoglycolithocholate [extracellular] <-> GSH [extracellular] + HCO3- [extracellular] + sulfoglycolithocholate [cytosol]
   Genes: SLCO1A2 and SLCO1B3
   Evidence: PMID 11076394, 11076396, 14579113

29. MAR06095
   bilirubin [extracellular] + GSH [cytosol] + HCO3- [cytosol] <-> bilirubin [cytosol] + GSH [extracellular] + HCO3- [extracellular]
   Genes: SLCO1A2 and SLCO1B3
   Evidence: PMID 11076394, 11076396, 14579113

30. MAR04765
   bilirubin [cytosol] -> bilirubin [endoplasmic reticulum]
   Evidence: PMID 12883891, 12856180, 11023036, 1554704, 18021224, 4553030, 793184, 8725559, 8781017, 12739169 Closed in the default model.

31. MAR05004
   bilirubin [cytosol] + Na+ [cytosol] -> bilirubin [endoplasmic reticulum] + Na+ [endoplasmic reticulum]
   Genes: CP
   Evidence: PMID 11023036, 1554704, 18021224, 4553030, 8725559 Closed in the default model.

32. MAR06215
   GSH [cytosol] + HCO3- [cytosol] + serotonin [extracellular] <-> GSH [extracellular] + HCO3- [extracellular] + serotonin [cytosol]
   Genes: SLCO1A2 and SLCO1B3
   Evidence: PMID 14579113

33. MAR06219
   GSH [cytosol] + HCO3- [cytosol] + LTD4 [extracellular] <-> GSH [extracellular] + HCO3- [extracellular] + LTD4 [cytosol]
   Genes: SLCO2A1
   Evidence: PMID 11076394, 11076396, 14579113

34. MAR06220
   20-hydroxy-arachidonate [cytosol] + GSH [extracellular] + HCO3- [extracellular] -> 20-hydroxy-arachidonate [extracellular] + GSH [cytosol] + HCO3- [cytosol]
   Genes: SLCO2A1
   Evidence: PMID 11076394, 11076396, 14579113 Closed in the default model.

35. MAR08771
   ATP [cytosol] + GSH [cytosol] + H2O [cytosol] -> ADP [cytosol] + GSH [mitochondria] + H+ [cytosol] + Pi [cytosol] Closed in the default model.

36. MAR06391
   AKG [cytosol] + GSH [mitochondria] <-> AKG [mitochondria] + GSH [cytosol]
   Genes: SLC25A11
   Evidence: PMID 15845418

37. MAR08022
   AKG [cytosol] + L-2-aminoadipate [mitochondria] <-> AKG [mitochondria] + L-2-aminoadipate [cytosol]
   Genes: SLC25A21

38. MAR04237
   2-oxoadipate [cytosol] + AKG [mitochondria] <-> 2-oxoadipate [mitochondria] + AKG [cytosol]
   Genes: SLC25A21
   Evidence: PMID 14598172

39. MAR06014
   AKG [cytosol] + pyruvate [extracellular] <-> AKG [extracellular] + pyruvate [cytosol]
   Genes: SLC16A8 or SLC16A6 or SLC16A7 or SLC16A3 or SLC16A1 or SLC16A4 or SLC16A5
   Evidence: PMID 12739169

40. MAR04933
   AKG [extracellular] + Na+ [extracellular] -> AKG [cytosol] + Na+ [cytosol]
   Genes: SLC25A19
   Evidence: PMID 11287335, 11327718 Closed in the default model.

41. MAR06022
   acetate [extracellular] + AKG [cytosol] <-> acetate [cytosol] + AKG [extracellular]
   Genes: SLC16A8 or SLC16A6 or SLC16A7 or SLC16A3 or SLC16A1 or SLC16A4 or SLC16A5
   Evidence: PMID 12739169

42. MAR06001
   acetate [cytosol] + acetoacetate [extracellular] -> acetate [extracellular] + acetoacetate [cytosol]
   Genes: SLC16A8 or SLC16A6 or SLC16A7 or SLC16A3 or SLC16A1 or SLC16A4 or SLC16A5
   Evidence: PMID 12739169 Closed in the default model.

43. MAR04934
   acetate [extracellular] + Na+ [extracellular] -> acetate [cytosol] + Na+ [cytosol]
   Evidence: PMID 12107270, 12739169, 12829793, 17245649, 18375207, 8476015, 8557697, 9786900 Closed in the default model.

44. MAR06015
   acetate [cytosol] + pyruvate [extracellular] -> acetate [extracellular] + pyruvate [cytosol]
   Genes: SLC16A8 or SLC16A6 or SLC16A7 or SLC16A3 or SLC16A1 or SLC16A4 or SLC16A5
   Evidence: PMID 12739169 Closed in the default model.

45. MAR04935
   acetate [extracellular] + H+ [extracellular] -> acetate [cytosol] + H+ [cytosol]
   Genes: SLC16A8 or SLC16A6 or SLC16A7 or SLC16A3 or SLC16A1 or SLC16A4 or SLC16A5
   Evidence: PMID 12107270, 12739169, 12829793, 17173541, 17245649, 18305372, 18375207, 8476015, 8557697, 9651205, 9786900 Closed in the default model.

46. MAR06031
   acetate [cytosol] + formate [extracellular] -> acetate [extracellular] + formate [cytosol]
   Genes: SLC16A8 or SLC16A6 or SLC16A7 or SLC16A3 or SLC16A1 or SLC16A4 or SLC16A5
   Evidence: PMID 12739169 Closed in the default model.

47. MAR06008
   2-hydroxybutyrate [cytosol] + acetate [extracellular] -> 2-hydroxybutyrate [extracellular] + acetate [cytosol]
   Genes: SLC16A8 or SLC16A6 or SLC16A7 or SLC16A3 or SLC16A1 or SLC16A4 or SLC16A5
   Evidence: PMID 12739169 Closed in the default model.

48. MAR06013
   2-hydroxybutyrate [cytosol] + retinoate [extracellular] <-> 2-hydroxybutyrate [extracellular] + retinoate [cytosol]
   Genes: SLC16A8 or SLC16A6 or SLC16A7 or SLC16A3 or SLC16A1 or SLC16A4 or SLC16A5
   Evidence: PMID 12739169

49. MAR06054
   (R)-3-hydroxybutanoate [cytosol] + 2-hydroxybutyrate [extracellular] -> (R)-3-hydroxybutanoate [extracellular] + 2-hydroxybutyrate [cytosol]
   Genes: SLC16A8 or SLC16A6 or SLC16A7 or SLC16A3 or SLC16A1 or SLC16A4 or SLC16A5
   Evidence: PMID 12739169 Closed in the default model.

50. MAR05018
   (R)-3-hydroxybutanoate [extracellular] + H+ [extracellular] -> (R)-3-hydroxybutanoate [cytosol] + H+ [cytosol]
   Genes: SLC16A8 or SLC16A6 or SLC16A7 or SLC16A3 or SLC16A1 or SLC16A4 or SLC16A5
   Evidence: PMID 12739169, 18305372 Closed in the default model.

51. MAR06021
   (R)-3-hydroxybutanoate [cytosol] + pyruvate [extracellular] -> (R)-3-hydroxybutanoate [extracellular] + pyruvate [cytosol]
   Genes: SLC16A8 or SLC16A6 or SLC16A7 or SLC16A3 or SLC16A1 or SLC16A4 or SLC16A5
   Evidence: PMID 12739169 Closed in the default model.

52. MAR06052
   (R)-3-hydroxybutanoate [cytosol] + butyrate [extracellular] <-> (R)-3-hydroxybutanoate [extracellular] + butyrate [cytosol]
   Genes: SLC16A8 or SLC16A6 or SLC16A7 or SLC16A3 or SLC16A1 or SLC16A4 or SLC16A5
   Evidence: PMID 12739169

53. MAR06019
   butyrate [cytosol] + pyruvate [extracellular] -> butyrate [extracellular] + pyruvate [cytosol]
   Genes: SLC16A8 or SLC16A6 or SLC16A7 or SLC16A3 or SLC16A1 or SLC16A4 or SLC16A5
   Evidence: PMID 12739169 Closed in the default model.

54. MAR00155
   butyrate [extracellular] -> butyrate [cytosol]
   Genes: SLC27A6 or FABP3 or SLC27A1 or CD36 or SLC27A3 or FABP2 or FABP1 or FABP7 or FABP5 or SLC27A4 or FABP6 or FABP4 or FABP12 or FABP9 Closed in the default model.

55. MAR06039
   butyrate [cytosol] + formate [extracellular] -> butyrate [extracellular] + formate [cytosol]
   Genes: SLC16A8 or SLC16A6 or SLC16A7 or SLC16A3 or SLC16A1 or SLC16A4 or SLC16A5
   Evidence: PMID 12739169 Closed in the default model.

56. MAR06012
   2-hydroxybutyrate [cytosol] + butyrate [extracellular] -> 2-hydroxybutyrate [extracellular] + butyrate [cytosol]
   Genes: SLC16A8 or SLC16A6 or SLC16A7 or SLC16A3 or SLC16A1 or SLC16A4 or SLC16A5
   Evidence: PMID 12739169 Closed in the default model.

57. MAR08075
   2-hydroxybutyrate [extracellular] + H+ [extracellular] -> 2-hydroxybutyrate [cytosol] + H+ [cytosol]
   Genes: SLC16A7 or SLC16A3 or SLC16A1 Closed in the default model.

58. MAR06006
   2-hydroxybutyrate [cytosol] + acetoacetate [extracellular] -> 2-hydroxybutyrate [extracellular] + acetoacetate [cytosol]
   Genes: SLC16A8 or SLC16A6 or SLC16A7 or SLC16A3 or SLC16A1 or SLC16A4 or SLC16A5
   Evidence: PMID 12739169 Closed in the default model.

59. MAR06000
   acetoacetate [cytosol] + pyruvate [extracellular] -> acetoacetate [extracellular] + pyruvate [cytosol]
   Genes: SLC16A8 or SLC16A6 or SLC16A7 or SLC16A3 or SLC16A1 or SLC16A4 or SLC16A5
   Evidence: PMID 12739169 Closed in the default model.

60. MAR04976
   acetoacetate [extracellular] + H+ [extracellular] -> acetoacetate [cytosol] + H+ [cytosol]
   Genes: SLC16A8 or SLC16A6 or SLC16A7 or SLC16A3 or SLC16A1 or SLC16A4 or SLC16A5
   Evidence: PMID 12107270, 12739169, 12829793, 17173541, 17245649, 18305372, 18375207, 8476015, 8557697, 9786900 Closed in the default model.

61. MAR06002
   acetoacetate [cytosol] + formate [extracellular] -> acetoacetate [extracellular] + formate [cytosol]
   Genes: SLC16A8 or SLC16A6 or SLC16A7 or SLC16A3 or SLC16A1 or SLC16A4 or SLC16A5
   Evidence: PMID 12739169 Closed in the default model.

62. MAR06004
   acetoacetate [extracellular] + L-lactate [cytosol] -> acetoacetate [cytosol] + L-lactate [extracellular]
   Genes: SLC16A8 or SLC16A6 or SLC16A7 or SLC16A3 or SLC16A1 or SLC16A4 or SLC16A5
   Evidence: PMID 12739169 Closed in the default model.

63. MAR06003
   acetoacetate [cytosol] + propanoate [extracellular] -> acetoacetate [extracellular] + propanoate [cytosol]
   Genes: SLC16A8 or SLC16A6 or SLC16A7 or SLC16A3 or SLC16A1 or SLC16A4 or SLC16A5
   Evidence: PMID 12739169 Closed in the default model.

64. MAR06005
   acetoacetate [cytosol] + retinoate [extracellular] <-> acetoacetate [extracellular] + retinoate [cytosol]
   Genes: SLC16A8 or SLC16A6 or SLC16A7 or SLC16A3 or SLC16A1 or SLC16A4 or SLC16A5
   Evidence: PMID 12739169

65. MAR06025
   acetoacetate [extracellular] + AKG [cytosol] -> acetoacetate [cytosol] + AKG [extracellular]
   Genes: SLC16A8 or SLC16A6 or SLC16A7 or SLC16A3 or SLC16A1 or SLC16A4 or SLC16A5
   Evidence: PMID 12739169 Closed in the default model.

66. MAR06046
   acetoacetate [cytosol] + butyrate [extracellular] -> acetoacetate [extracellular] + butyrate [cytosol]
   Genes: SLC16A8 or SLC16A6 or SLC16A7 or SLC16A3 or SLC16A1 or SLC16A4 or SLC16A5
   Evidence: PMID 12739169 Closed in the default model.

67. MAR06047
   (R)-3-hydroxybutanoate [cytosol] + acetoacetate [extracellular] -> (R)-3-hydroxybutanoate [extracellular] + acetoacetate [cytosol]
   Genes: SLC16A8 or SLC16A6 or SLC16A7 or SLC16A3 or SLC16A1 or SLC16A4 or SLC16A5
   Evidence: PMID 12739169 Closed in the default model.

68. MAR04977
   acetoacetate [cytosol] + H+ [cytosol] -> acetoacetate [mitochondria] + H+ [mitochondria]
   Genes: SLC16A1
   Evidence: PMID 12739169, 18305372

69. MAR05426
   acetoacetate [cytosol] + pyruvate [mitochondria] <-> acetoacetate [mitochondria] + pyruvate [cytosol]

70. MAR06020
   pyruvate [cytosol] + retinoate [extracellular] -> pyruvate [extracellular] + retinoate [cytosol]
   Genes: SLC16A8 or SLC16A6 or SLC16A7 or SLC16A3 or SLC16A1 or SLC16A4 or SLC16A5
   Evidence: PMID 12739169 Closed in the default model.

71. MAR04928
   H+ [extracellular] + pyruvate [extracellular] -> H+ [cytosol] + pyruvate [cytosol]
   Genes: SLC16A8 or SLC16A6 or SLC16A7 or SLC16A3 or SLC16A1 or SLC16A4 or SLC16A5
   Evidence: PMID 12739169, 18305372 Closed in the default model.

72. MAR04926
   H+ [cytosol] + pyruvate [cytosol] -> H+ [mitochondria] + pyruvate [mitochondria]
   Genes: MPC1 or MPC2 or MPC1L
   Evidence: PMID 12739169, 18305372

73. MAR04930
   H+ [cytosol] + pyruvate [cytosol] <-> H+ [peroxisome] + pyruvate [peroxisome]
   Genes: SLC16A8 or SLC16A6 or SLC16A7 or SLC16A3 or SLC16A1 or SLC16A4 or SLC16A5
   Evidence: PMID 12739169, 18305372

74. MAR06007
   2-hydroxybutyrate [cytosol] + pyruvate [extracellular] -> 2-hydroxybutyrate [extracellular] + pyruvate [cytosol]
   Genes: SLC16A8 or SLC16A6 or SLC16A7 or SLC16A3 or SLC16A1 or SLC16A4 or SLC16A5
   Evidence: PMID 12739169 Closed in the default model.

75. MAR06016
   formate [cytosol] + pyruvate [extracellular] -> formate [extracellular] + pyruvate [cytosol]
   Genes: SLC16A8 or SLC16A6 or SLC16A7 or SLC16A3 or SLC16A1 or SLC16A4 or SLC16A5
   Evidence: PMID 12739169 Closed in the default model.

76. MAR06009
   2-hydroxybutyrate [cytosol] + formate [extracellular] -> 2-hydroxybutyrate [extracellular] + formate [cytosol]
   Genes: SLC16A8 or SLC16A6 or SLC16A7 or SLC16A3 or SLC16A1 or SLC16A4 or SLC16A5
   Evidence: PMID 12739169 Closed in the default model.

77. MAR06023
   AKG [cytosol] + formate [extracellular] <-> AKG [extracellular] + formate [cytosol]
   Genes: SLC16A8 or SLC16A6 or SLC16A7 or SLC16A3 or SLC16A1 or SLC16A4 or SLC16A5
   Evidence: PMID 12739169

78. MAR05992
   AKG [extracellular] + 3 Na+ [extracellular] -> AKG [cytosol] + 3 Na+ [cytosol]
   Genes: SLC13A3
   Evidence: PMID 12739168, 12915942 Closed in the default model.

79. MAR06024
   AKG [cytosol] + propanoate [extracellular] -> AKG [extracellular] + propanoate [cytosol]
   Genes: SLC16A8 or SLC16A6 or SLC16A7 or SLC16A3 or SLC16A1 or SLC16A4 or SLC16A5
   Evidence: PMID 12739169 Closed in the default model.

80. MAR06026
   AKG [cytosol] + L-lactate [extracellular] <-> AKG [extracellular] + L-lactate [cytosol]
   Genes: SLC16A8 or SLC16A6 or SLC16A7 or SLC16A3 or SLC16A1 or SLC16A4 or SLC16A5
   Evidence: PMID 12739169

81. MAR06029
   (R)-3-hydroxybutanoate [cytosol] + AKG [extracellular] -> (R)-3-hydroxybutanoate [extracellular] + AKG [cytosol]
   Genes: SLC16A8 or SLC16A6 or SLC16A7 or SLC16A3 or SLC16A1 or SLC16A4 or SLC16A5
   Evidence: PMID 12739169 Closed in the default model.

82. MAR06027
   AKG [cytosol] + butyrate [extracellular] -> AKG [extracellular] + butyrate [cytosol]
   Genes: SLC16A8 or SLC16A6 or SLC16A7 or SLC16A3 or SLC16A1 or SLC16A4 or SLC16A5
   Evidence: PMID 12739169 Closed in the default model.

83. MAR06030
   2-hydroxybutyrate [cytosol] + AKG [extracellular] -> 2-hydroxybutyrate [extracellular] + AKG [cytosol]
   Genes: SLC16A8 or SLC16A6 or SLC16A7 or SLC16A3 or SLC16A1 or SLC16A4 or SLC16A5
   Evidence: PMID 12739169 Closed in the default model.

84. MAR06028
   AKG [cytosol] + retinoate [extracellular] -> AKG [extracellular] + retinoate [cytosol]
   Genes: SLC16A8 or SLC16A6 or SLC16A7 or SLC16A3 or SLC16A1 or SLC16A4 or SLC16A5
   Evidence: PMID 12739169 Closed in the default model.

85. Transport of 2-Oxoadipate by Alpha-Ketoglutarate Antiport, EC 3.1.1.4
   2-oxoadipate [cytosol] + AKG [extracellular] -> AKG [cytosol] + 2-oxoadipate [extracellular] Closed in the default model.

86. MAR09623
   AKG [cytosol] + dehydroepiandrosterone sulfate [extracellular] -> AKG [extracellular] + dehydroepiandrosterone sulfate [cytosol]
   Genes: SLC22A7 or SLC22A11 Closed in the default model.

87. Transport of Homovanillate by Oat3
   AKG [extracellular] + homovanillate [cytosol] -> AKG [cytosol] + homovanillate [extracellular]
   Genes: SLC22A8
   Evidence: PMID 11967025, 12679720, 21865262 Closed in the default model.

88. MAR09624
   AKG [cytosol] + estrone 3-sulfate [extracellular] -> AKG [extracellular] + estrone 3-sulfate [cytosol]
   Genes: SLC22A7 or SLC22A11 Closed in the default model.

89. Transport of 3-Hydroxy-Glutarate, Extracellular, Antiport
   AKG [extracellular] + 3-Hydroxy-Glutarate [cytosol] -> AKG [cytosol] + 3-Hydroxy-Glutarate [extracellular]
   Genes: SLC22A8 Closed in the default model.

90. MAR04851
   AKG [cytosol] + succinate [mitochondria] -> AKG [mitochondria] + succinate [cytosol]
   Genes: SLC25A10
   Evidence: PMID 14598172, 17173541, 18406340, 10585886, 4424886, 4441366, 5099217, 8329439 Closed in the default model.

91. MAR06286
   AKG [mitochondria] + citrate [cytosol] + H+ [cytosol] -> AKG [cytosol] + citrate [mitochondria] + H+ [mitochondria]
   Genes: SLC25A1
   Evidence: PMID 14598172 Closed in the default model.

92. MAR04852
   AKG [cytosol] + malate [mitochondria] -> AKG [mitochondria] + malate [cytosol]
   Genes: SLC25A11
   Evidence: PMID 14598172, 17173541, 18406340, 10585886, 4424886, 4441366, 5099217, 8329439 Closed in the default model.

93. MAR06289
   AKG [mitochondria] + H+ [cytosol] + isocitrate [cytosol] -> AKG [cytosol] + H+ [mitochondria] + isocitrate [mitochondria]
   Genes: SLC25A1
   Evidence: PMID 14598172 Closed in the default model.

94. MAR06330
   AKG [cytosol] + Pi [mitochondria] -> AKG [mitochondria] + Pi [cytosol]
   Genes: SLC25A10
   Evidence: PMID 14598172, 10585886, 4424886, 4441366, 5099217, 8329439 Closed in the default model.

95. MAR06293
   AKG [mitochondria] + cis-aconitate [cytosol] + H+ [cytosol] -> AKG [cytosol] + cis-aconitate [mitochondria] + H+ [mitochondria]
   Genes: SLC25A1
   Evidence: PMID 14598172 Closed in the default model.

96. MAR00713
   AKG [cytosol] + isocitrate [peroxisome] -> AKG [peroxisome] + isocitrate [cytosol]
   Genes: HIF1A
   Evidence: PMID 16919238, 14598172, 18406340, 8132483, 16919238, 17173541

97. MAR06290
   H+ [cytosol] + isocitrate [cytosol] + succinate [mitochondria] -> H+ [mitochondria] + isocitrate [mitochondria] + succinate [cytosol]
   Genes: SLC25A1
   Evidence: PMID 14598172 Closed in the default model.

98. MAR04972
   citrate [cytosol] + isocitrate [mitochondria] -> citrate [mitochondria] + isocitrate [cytosol]
   Genes: SLC25A1
   Evidence: PMID 14598172 Closed in the default model.

99. MAR04964
   citrate [mitochondria] + H+ [mitochondria] + malate [cytosol] -> citrate [cytosol] + H+ [cytosol] + malate [mitochondria]
   Genes: SLC25A1
   Evidence: PMID 14598172, 18406340, 8132483, 16919238, 17173541 Closed in the default model.

100. MAR06287
   citrate [cytosol] + H+ [cytosol] + succinate [mitochondria] -> citrate [mitochondria] + H+ [mitochondria] + succinate [cytosol]
   Genes: SLC25A1
   Evidence: PMID 14598172 Closed in the default model.

101. MAR04971
   citrate [mitochondria] + PEP [cytosol] -> citrate [cytosol] + PEP [mitochondria]
   Genes: SLC25A1
   Evidence: PMID 14598172 Closed in the default model.

102. MAR06288
   citrate [cytosol] + H+ [cytosol] + oxalate [mitochondria] -> citrate [mitochondria] + H+ [mitochondria] + oxalate [cytosol]
   Genes: SLC25A1
   Evidence: PMID 14598172 Closed in the default model.

103. MAR04957
   citrate [mitochondria] -> citrate [cytosol]

104. Citrate Transport, Mitochondrial, EC 4.2.1.56
   citrate [cytosol] + malate [mitochondria] -> citrate [mitochondria] + malate [cytosol]
   Genes: SLC25A1
   Evidence: PMID 14598172 Closed in the default model.

105. MAR06276
   cis-aconitate [cytosol] + citrate [mitochondria] -> cis-aconitate [mitochondria] + citrate [cytosol]
   Genes: SLC25A1
   Evidence: PMID 14598172 Closed in the default model.

106. MAR06298
   cis-aconitate [mitochondria] + PEP [cytosol] -> cis-aconitate [cytosol] + PEP [mitochondria]
   Genes: SLC25A1
   Evidence: PMID 14598172 Closed in the default model.

107. MAR06277
   cis-aconitate [cytosol] + isocitrate [mitochondria] -> cis-aconitate [mitochondria] + isocitrate [cytosol]
   Genes: SLC25A1
   Evidence: PMID 14598172 Closed in the default model.

108. Mitochondrial Carrier (Mc) Tcdb:2.A.29.7.2
   AKG [cytosol] + cis-aconitate [mitochondria] -> AKG [mitochondria] + cis-aconitate [cytosol]
   Genes: SLC25A1
   Evidence: PMID 14598172, 16919238, 17173541, 18406340, 8132483 Closed in the default model.

109. Mitochondrial Carrier (Mc) Tcdb:2.A.29.7.2
   AKG [cytosol] + citrate [mitochondria] <-> AKG [mitochondria] + citrate [cytosol]
   Genes: SLC25A1
   Evidence: PMID 14598172, 16919238, 17173541, 18406340, 8132483

110. Mitochondrial Carrier (Mc) Tcdb:2.A.29.7.2
   citrate [cytosol] + succinate [mitochondria] -> citrate [mitochondria] + succinate [cytosol]
   Genes: SLC25A1
   Evidence: PMID 14598172, 16919238, 17173541, 18406340, 8132483 Closed in the default model.

111. Mitochondrial Carrier (Mc) Tcdb:2.A.29.7.2
   citrate [mitochondria] + oxalate [cytosol] -> citrate [cytosol] + oxalate [mitochondria]
   Genes: SLC25A1
   Evidence: PMID 14598172, 16919238, 17173541, 18406340, 8132483 Closed in the default model.

112. MAR06292
   H+ [cytosol] + isocitrate [cytosol] + oxalate [mitochondria] -> H+ [mitochondria] + isocitrate [mitochondria] + oxalate [cytosol]
   Genes: SLC25A1
   Evidence: PMID 14598172 Closed in the default model.

113. MAR06297
   isocitrate [mitochondria] + PEP [cytosol] -> isocitrate [cytosol] + PEP [mitochondria]
   Genes: SLC25A1
   Evidence: PMID 14598172 Closed in the default model.

114. MAR06291
   H+ [cytosol] + isocitrate [cytosol] + malate [mitochondria] -> H+ [mitochondria] + isocitrate [mitochondria] + malate [cytosol]
   Genes: SLC25A1
   Evidence: PMID 14598172 Closed in the default model.

115. Mitochondrial Carrier (Mc) Tcdb:2.A.29.7.2
   isocitrate [mitochondria] + malate [cytosol] -> isocitrate [cytosol] + malate [mitochondria]
   Genes: SLC25A1
   Evidence: PMID 14598172, 16919238, 17173541, 18406340, 8132483 Closed in the default model.

116. MAR06986
   isocitrate [cytosol] <-> isocitrate [peroxisome]

117. Transport of Isocitrate
   isocitrate [extracellular] <-> isocitrate [cytosol]

118. MAR03949
   malate [mitochondria] + OAA [cytosol] -> malate [cytosol] + OAA [mitochondria] Closed in the default model.

119. MAR04855
   fumarate [cytosol] + malate [mitochondria] <-> fumarate [mitochondria] + malate [cytosol]
   Genes: SLC25A11
   Evidence: PMID 14598172, 17173541, 18406340, 10585886, 4424886, 4441366, 5099217, 8329439

120. MAR04854
   fumarate [cytosol] + succinate [mitochondria] <-> fumarate [mitochondria] + succinate [cytosol]
   Genes: SLC25A10
   Evidence: PMID 14598172, 17173541, 18406340, 10585886, 4424886, 4441366, 5099217, 8329439

121. MAR04862
   Pi [mitochondria] + succinate [cytosol] -> Pi [cytosol] + succinate [mitochondria]
   Genes: SLC25A10
   Evidence: PMID 14598172, 10585886, 4424886, 4441366, 5099217, 8329439 Closed in the default model.

122. MAR06294
   cis-aconitate [cytosol] + H+ [cytosol] + succinate [mitochondria] -> cis-aconitate [mitochondria] + H+ [mitochondria] + succinate [cytosol]
   Genes: SLC25A1
   Evidence: PMID 14598172 Closed in the default model.

123. Mitochondrial Carrier (Mc) Tcdb:2.A.29.7.2
   cis-aconitate [mitochondria] + succinate [cytosol] -> cis-aconitate [cytosol] + succinate [mitochondria]
   Genes: SLC25A1
   Evidence: PMID 14598172, 16919238, 17173541, 18406340, 8132483 Closed in the default model.

124. MAR06295
   cis-aconitate [cytosol] + H+ [cytosol] + malate [mitochondria] -> cis-aconitate [mitochondria] + H+ [mitochondria] + malate [cytosol]
   Genes: SLC25A1
   Evidence: PMID 14598172 Closed in the default model.

125. Mitochondrial Carrier (Mc) Tcdb:2.A.29.7.2
   cis-aconitate [mitochondria] + malate [cytosol] -> cis-aconitate [cytosol] + malate [mitochondria]
   Genes: SLC25A1
   Evidence: PMID 14598172, 16919238, 17173541, 18406340, 8132483 Closed in the default model.

126. MAR06296
   cis-aconitate [cytosol] + H+ [cytosol] + oxalate [mitochondria] -> cis-aconitate [mitochondria] + H+ [mitochondria] + oxalate [cytosol]
   Genes: SLC25A1
   Evidence: PMID 14598172 Closed in the default model.

127. Mitochondrial Carrier (Mc) Tcdb:2.A.29.7.2
   cis-aconitate [mitochondria] + oxalate [cytosol] -> cis-aconitate [cytosol] + oxalate [mitochondria]
   Genes: SLC25A1
   Evidence: PMID 14598172, 16919238, 17173541, 18406340, 8132483 Closed in the default model.

128. Transport of Cis-Aconitate, Extracellular
   cis-aconitate [cytosol] + 3 Na+ [cytosol] -> 3 Na+ [extracellular] + cis-aconitate [extracellular] Closed in the default model.

129. MAR06531
   2 chloride [extracellular] + oxalate [cytosol] -> 2 chloride [cytosol] + oxalate [extracellular]
   Genes: SLC26A6 Closed in the default model.

130. MAR05990
   chloride [cytosol] + K+ [cytosol] -> chloride [extracellular] + K+ [extracellular]
   Genes: SLC12A7 or SLC12A4 or SLC12A5 or SLC12A6
   Evidence: PMID 12739168, 8663127

131. MAR04956
   2 chloride [extracellular] + K+ [extracellular] + Na+ [extracellular] -> 2 chloride [cytosol] + K+ [cytosol] + Na+ [cytosol]
   Genes: SLC12A2 or SLC12A1
   Evidence: PMID 12739168, 8640224

132. Bicarbonate Transport (HCl/ (Hcl/NaHCO3 Exchange)
   chloride [cytosol] + H+ [cytosol] + HCO3- [extracellular] + Na+ [extracellular] -> chloride [extracellular] + H+ [extracellular] + HCO3- [cytosol] + Na+ [cytosol]
   Genes: SLC4A8 or SLC4A10
   Evidence: PMID 14722772 Closed in the default model.

133. MAR05454
   chloride [extracellular] + 2 Na+ [extracellular] + taurine [extracellular] -> chloride [cytosol] + 2 Na+ [cytosol] + taurine [cytosol]
   Genes: SLC6A6
   Evidence: PMID 12719981 Closed in the default model.

134. Betaine Transport by Bgt
   betaine [extracellular] + chloride [extracellular] + Na+ [extracellular] <-> betaine [cytosol] + chloride [cytosol] + Na+ [cytosol]
   Genes: SLC6A12

135. MAR08890
   betaine [cytosol] -> betaine [mitochondria] Closed in the default model.

136. 2-Methylbutyrylglycine Transport, Extracellular
   chloride [cytosol] + 3 Na+ [cytosol] + 2-methylbutyrylglycine [cytosol] <-> chloride [extracellular] + 3 Na+ [extracellular] + 2-methylbutyrylglycine [extracellular]
   Genes: SLC6A5
   Evidence: PMID 16899062, 2345678, 15817498, 12719981

137. MAR05455
   chloride [extracellular] + glycine [extracellular] + 2 Na+ [extracellular] -> chloride [cytosol] + glycine [cytosol] + 2 Na+ [cytosol]
   Genes: SLC6A9 or SLC6A14
   Evidence: PMID 12719981 Closed in the default model.

138. 3-Methyl-Crotonyl-Glycine Transport, Extracellular
   chloride [cytosol] + 3 Na+ [cytosol] + 3-methylcrotonoylglycine [cytosol] -> chloride [extracellular] + 3 Na+ [extracellular] + 3-methylcrotonoylglycine [extracellular]
   Genes: SLC6A5
   Evidence: PMID 20649585, 12719981 Closed in the default model.

139. MAR05457
   chloride [extracellular] + glycine [extracellular] + 3 Na+ [extracellular] -> chloride [cytosol] + glycine [cytosol] + 3 Na+ [cytosol]
   Genes: SLC6A5 Closed in the default model.

140. Isovalerylglycine Transport, Extracellular
   chloride [cytosol] + 3 Na+ [cytosol] + isovalerylglycine [cytosol] <-> chloride [extracellular] + 3 Na+ [extracellular] + isovalerylglycine [extracellular]
   Genes: SLC6A5
   Evidence: PMID 20649585, 12719981

141. MAR06058
   chloride [extracellular] -> chloride [cytosol]
   Genes: SLC26A7 or SLC26A9
   Evidence: PMID 12811560 Closed in the default model.

142. CLCFTRtm
   chloride [cytosol] -> chloride [mitochondria] Closed in the default model.

143. Chloride Hydroxide Mitochondrial Transport
   hydroxide [cytosol] + chloride [mitochondria] -> chloride [cytosol] + hydroxide [mitochondria] Closed in the default model.

144. MAR08747
   2 hydroxide [mitochondria] + thiamin-PP [cytosol] -> 2 hydroxide [cytosol] + thiamin-PP [mitochondria] Closed in the default model.

145. MAR06533
   2 chloride [extracellular] + hydroxide [cytosol] -> 2 chloride [cytosol] + hydroxide [extracellular]
   Genes: SLC26A6 Closed in the default model.

146. MAR07682
   5-formyl-THF [cytosol] + hydroxide [extracellular] <-> 5-formyl-THF [extracellular] + hydroxide [cytosol]
   Genes: SLC19A1
   Evidence: PMID 9602167

147. 5-Formyltetrahydrofolate Transport via Anion Exchange
   5-formyl-THF [extracellular] + H2O [cytosol] <-> 5-formyl-THF [cytosol] + H2O [extracellular]
   Genes: SLC19A1
   Evidence: PMID 11375437, 14770311

148. MAR07683
   5-methyl-THF [cytosol] + hydroxide [extracellular] <-> 5-methyl-THF [extracellular] + hydroxide [cytosol]
   Genes: SLC19A1
   Evidence: PMID 9602167

149. 5-Methyltetrahydrofolate Transport via Anion Exchange
   5-methyl-THF [extracellular] + H2O [cytosol] <-> 5-methyl-THF [cytosol] + H2O [extracellular]
   Genes: SLC19A1
   Evidence: PMID 11375437, 14770311

150. MAR03916
   5-methyl-THF [cytosol] -> 5-methyl-THF [extracellular]
   Genes: FOLR1 or FOLR3 Closed in the default model.

151. MAR07684
   folate [cytosol] + hydroxide [extracellular] <-> folate [extracellular] + hydroxide [cytosol]
   Genes: SLC19A1
   Evidence: PMID 9602167

152. MAR05007
   folate [extracellular] -> folate [cytosol]
   Genes: FOLR1 or FOLR3 or FOLR2
   Evidence: PMID 14739191, 14977409, 14998787, 16109384, 16171773, 16750224 Closed in the default model.

153. MAR05006
   folate [cytosol] -> folate [mitochondria]
   Evidence: PMID 14739191, 14977409, 14998787, 16109384, 16171773, 16750224 Closed in the default model.

154. Folate Transport via Anion Antiport, EC 3.1.3.11
   folate [extracellular] + H2O [cytosol] <-> folate [cytosol] + H2O [extracellular]
   Genes: SLC19A1
   Evidence: PMID 11375437, 14770311

155. Folate Transport by ABCa11
   ATP [cytosol] + folate [cytosol] + H2O [cytosol] -> ADP [cytosol] + folate [extracellular] + H+ [cytosol] + Pi [cytosol]
   Genes: ABCB4 or ABCC2 or ABCC1 or ABCC5 or ABCG2 or ABCC11 or ABCC4 Closed in the default model.

156. Transport of Folate
   folate [extracellular] + H+ [extracellular] -> folate [cytosol] + H+ [cytosol]
   Genes: SLC46A1
   Evidence: PMID 19762432 Closed in the default model.

157. Folate Transport by Oats
   folate [extracellular] + sulfate [cytosol] <-> folate [cytosol] + sulfate [extracellular]
   Genes: SLC22A7 or SLC22A8 or SLC22A11

158. Folate Transport by OATP
   folate [extracellular] + HCO3- [cytosol] <-> folate [cytosol] + HCO3- [extracellular]
   Genes: SLCO1A2 or SLCO1B1

159. MAR06068
   glutathionyl-leukotriene C4 [cytosol] + HCO3- [cytosol] + lithocholate [extracellular] <-> glutathionyl-leukotriene C4 [extracellular] + HCO3- [extracellular] + lithocholate [cytosol]
   Genes: SLCO1A2 and SLCO1B3
   Evidence: PMID 11076394, 11076396, 14579113

160. MAR06074
   glutathionyl-leukotriene C4 [cytosol] + glycolithocholate [extracellular] + HCO3- [cytosol] <-> glutathionyl-leukotriene C4 [extracellular] + glycolithocholate [cytosol] + HCO3- [extracellular]
   Genes: SLCO1A2 and SLCO1B3
   Evidence: PMID 11076394, 11076396, 14579113

161. MAR06077
   glutathionyl-leukotriene C4 [cytosol] + HCO3- [cytosol] + ursodeoxycholate [extracellular] <-> glutathionyl-leukotriene C4 [extracellular] + HCO3- [extracellular] + ursodeoxycholate [cytosol]
   Genes: SLCO1A2 and SLCO1B3
   Evidence: PMID 11076394, 11076396, 14579113

162. MAR06080
   glutathionyl-leukotriene C4 [cytosol] + HCO3- [cytosol] + tauroursodeoxycholate [extracellular] <-> glutathionyl-leukotriene C4 [extracellular] + HCO3- [extracellular] + tauroursodeoxycholate [cytosol]
   Genes: SLCO1A2 and SLCO1B3
   Evidence: PMID 11076394, 11076396, 14579113

163. MAR06083
   glutathionyl-leukotriene C4 [cytosol] + glycoursodeoxycholate [extracellular] + HCO3- [cytosol] <-> glutathionyl-leukotriene C4 [extracellular] + glycoursodeoxycholate [cytosol] + HCO3- [extracellular]
   Genes: SLCO1A2 and SLCO1B3
   Evidence: PMID 11076394, 11076396, 14579113

164. MAR06092
   glutathionyl-leukotriene C4 [cytosol] + HCO3- [cytosol] + sulfochenodeoxycholate [extracellular] <-> glutathionyl-leukotriene C4 [extracellular] + HCO3- [extracellular] + sulfochenodeoxycholate [cytosol]
   Genes: SLCO1A2 and SLCO1B3
   Evidence: PMID 11076394, 11076396, 14579113

165. MAR06111
   glutathionyl-leukotriene C4 [cytosol] + HCO3- [cytosol] + thyroxine [extracellular] <-> glutathionyl-leukotriene C4 [extracellular] + HCO3- [extracellular] + thyroxine [cytosol]
   Genes: SLCO1A2 and SLCO1B3
   Evidence: PMID 14579113, 11076396

166. MAR06114
   glutathionyl-leukotriene C4 [cytosol] + HCO3- [cytosol] + triiodothyronine [extracellular] <-> glutathionyl-leukotriene C4 [extracellular] + HCO3- [extracellular] + triiodothyronine [cytosol]
   Genes: SLCO1A2 and SLCO1B3
   Evidence: PMID 14579113, 11076396

167. MAR06126
   glutathionyl-leukotriene C4 [cytosol] + HCO3- [cytosol] + leukotriene C4 [extracellular] <-> glutathionyl-leukotriene C4 [extracellular] + HCO3- [extracellular] + leukotriene C4 [cytosol]
   Genes: SLCO1B1
   Evidence: PMID 14579113, 11076396

168. MAR06133
   dehydroepiandrosterone sulfate [extracellular] + glutathionyl-leukotriene C4 [cytosol] + HCO3- [cytosol] <-> dehydroepiandrosterone sulfate [cytosol] + glutathionyl-leukotriene C4 [extracellular] + HCO3- [extracellular]
   Genes: SLCO1B1
   Evidence: PMID 14579113, 11076396

169. MAR07951
   dehydroepiandrosterone sulfate [cytosol] -> dehydroepiandrosterone sulfate [endoplasmic reticulum] Closed in the default model.

170. Dhea Transport by ABCa11
   ATP [cytosol] + dehydroepiandrosterone sulfate [cytosol] + H2O [cytosol] -> ADP [cytosol] + dehydroepiandrosterone sulfate [extracellular] + H+ [cytosol] + Pi [cytosol]
   Genes: ABCC11 Closed in the default model.

171. MAR06134
   dehydroepiandrosterone sulfate [extracellular] + HCO3- [cytosol] + S-glutathionyl-2-4-dinitrobenzene [cytosol] -> dehydroepiandrosterone sulfate [cytosol] + HCO3- [extracellular] + S-glutathionyl-2-4-dinitrobenzene [extracellular]
   Genes: SLCO1B1
   Evidence: PMID 14579113, 11076396 Closed in the default model.

172. MAR06142
   20-hydroxy-arachidonate [cytosol] + glutathionyl-leukotriene C4 [extracellular] + HCO3- [extracellular] -> 20-hydroxy-arachidonate [extracellular] + glutathionyl-leukotriene C4 [cytosol] + HCO3- [cytosol]
   Genes: SLCO1B1
   Evidence: PMID 14579113, 11076396 Closed in the default model.